One subsystem of AGORA2 Escherichia coli 900105 10e, a genome-scale metabolic model of Escherichia coli 900105 10e, version 2.01: 1147 reactions (part 2 of 6).

- L-alanyl-L-glutamine [extracellular space] ⇌ L-alanyl-L-glutamine [periplasm]. L-alanyl-L-glutamine diffusion extracellular to periplasm, no gene assigned.
- L-alanyl-L-glutamine [periplasm] + ATP [cytosol] + H2O [cytosol] → ADP [cytosol] + L-alanyl-L-glutamine [cytosol] + H+ [cytosol] + phosphate [cytosol]. L-alanyl-L-glutamine transport via ABC system, periplasmatic, no gene assigned.
- L-alanyl-L-glutamate [extracellular space] ⇌ L-alanyl-L-glutamate [periplasm]. L-alanyl-L-glutamate diffusion extracellular to periplasm, no gene assigned.
- L-alanyl-L-glutamate [periplasm] + ATP [cytosol] + H2O [cytosol] → ADP [cytosol] + L-alanyl-L-glutamate [cytosol] + H+ [cytosol] + phosphate [cytosol]. L-alanyl-L-glutamate transport via ABC system, periplasmatic, no gene assigned.
- L-alanylglycine [extracellular space] ⇌ L-alanylglycine [periplasm]. L-alanylglycine diffusion extracellular to periplasm, no gene assigned.
- L-alanylglycine [periplasm] + ATP [cytosol] + H2O [cytosol] → ADP [cytosol] + L-alanylglycine [cytosol] + H+ [cytosol] + phosphate [cytosol]. L-alanylglycine transport via ABC system, periplasmatic, no gene assigned.
- L-alanyl-L-histidine [extracellular space] ⇌ L-alanyl-L-histidine [periplasm]. L-alanyl-L-histidine diffusion extracellular to periplasm, no gene assigned.
- L-alanyl-L-histidine [periplasm] + ATP [cytosol] + H2O [cytosol] → ADP [cytosol] + L-alanyl-L-histidine [cytosol] + H+ [cytosol] + phosphate [cytosol]. L-alanyl-L-histidine transport via ABC system, periplasmatic, no gene assigned.
- L-alanyl-L-leucine [extracellular space] ⇌ L-alanyl-L-leucine [periplasm]. L-alanyl-L-leucine diffusion extracellular to periplasm, no gene assigned.
- L-alanyl-L-leucine [periplasm] + ATP [cytosol] + H2O [cytosol] → ADP [cytosol] + L-alanyl-L-leucine [cytosol] + H+ [cytosol] + phosphate [cytosol]. L-alanyl-L-leucine transport via ABC system, periplasmatic, no gene assigned.
- L-alanyl-L-threonine [extracellular space] ⇌ L-alanyl-L-threonine [periplasm]. L-alanyl-L-threonine diffusion extracellular to periplasm, no gene assigned.
- L-alanyl-L-threonine [periplasm] + ATP [cytosol] + H2O [cytosol] → ADP [cytosol] + L-alanyl-L-threonine [cytosol] + H+ [cytosol] + phosphate [cytosol]. L-alanyl-L-threonine transport via ABC system, periplasmatic, no gene assigned.
- D-alanine [extracellular space] ⇌ D-alanine [periplasm]. D-alanine diffusion extracellular to periplasm, no gene assigned.
- D-alanine [periplasm] + H+ [periplasm] ⇌ D-alanine [cytosol] + H+ [cytosol]. D-Alanine Transport via Proton Symport, periplasmatic, no gene assigned.
- L-alanine [extracellular space] ⇌ L-alanine [periplasm]. L-alanine diffusion extracellular to periplasm, no gene assigned.
- L-alanine [periplasm] ⇌ L-alanine [cytosol]. Transport of Alanine via Pat4, periplasmatic, no gene assigned.
- L-alanine [periplasm] + H+ [periplasm] → L-alanine [cytosol] + H+ [cytosol]. L-alanine transport in via proton symport, periplasmatic, no gene assigned.
- Allantoin [extracellular space] ⇌ Allantoin [periplasm]. Allantoin diffusion extracellular to periplasm, no gene assigned.
- Allantoin [periplasm] + H+ [periplasm] ⇌ Allantoin [cytosol] + H+ [cytosol]. Allatoin transport in via proton symport, periplasmatic, no gene assigned.
- 4-Hydroxyalprazolam Glucuronide [extracellular space] ⇌ 4-Hydroxyalprazolam Glucuronide [periplasm]. 4-Hydroxyalprazolam Glucuronide diffusion extracellular to periplasm, no gene assigned.
- 4-Hydroxyalprazolam Glucuronide [periplasm] + H+ [periplasm] → 4-Hydroxyalprazolam Glucuronide [cytosol] + H+ [cytosol]. Glucuronate transport in via proton symport 4-Hydroxyalprazolam Glucuronide, periplasmatic, no gene assigned.
- 4-Hydroxyalprazolam [cytosol] → 4-Hydroxyalprazolam [periplasm]. beta-glucuronidase reaction product export 4-Hydroxyalprazolam, periplasmatic, no gene assigned.
- 4-Hydroxyalprazolam [extracellular space] ⇌ 4-Hydroxyalprazolam [periplasm]. 4-Hydroxyalprazolam diffusion extracellular to periplasm, no gene assigned.
- Alpha-Hydroxyalprazolam Glucuronide [extracellular space] ⇌ Alpha-Hydroxyalprazolam Glucuronide [periplasm]. Alpha-Hydroxyalprazolam Glucuronide diffusion extracellular to periplasm, no gene assigned.
- Alpha-Hydroxyalprazolam Glucuronide [periplasm] + H+ [periplasm] → Alpha-Hydroxyalprazolam Glucuronide [cytosol] + H+ [cytosol]. Glucuronate transport in via proton symport Alpha-Hydroxyalprazolam Glucuronide, periplasmatic, no gene assigned.
- Alpha-Hydroxyalprazolam [cytosol] → Alpha-Hydroxyalprazolam [periplasm]. beta-glucuronidase reaction product export Alpha-Hydroxyalprazolam, periplasmatic, no gene assigned.
- Alpha-Hydroxyalprazolam [extracellular space] ⇌ Alpha-Hydroxyalprazolam [periplasm]. Alpha-Hydroxyalprazolam diffusion extracellular to periplasm, no gene assigned.
- Desmethylalfentanil Glucuronide (AM14 Glucuronide) [extracellular space] ⇌ Desmethylalfentanil Glucuronide (AM14 Glucuronide) [periplasm]. Desmethylalfentanil Glucuronide (AM14 Glucuronide) diffusion extracellular to periplasm, no gene assigned.
- Desmethylalfentanil Glucuronide (AM14 Glucuronide) [periplasm] + H+ [periplasm] → Desmethylalfentanil Glucuronide (AM14 Glucuronide) [cytosol] + H+ [cytosol]. Glucuronate transport in via proton symport Desmethylalfentanil Glucuronide (AM14 Glucuronide), periplasmatic, no gene assigned.
- Desmethylalfentanil (AM14) [cytosol] → Desmethylalfentanil (AM14) [periplasm]. beta-glucuronidase reaction product export Desmethylalfentanil (AM14), periplasmatic, no gene assigned.
- Desmethylalfentanil (AM14) [extracellular space] ⇌ Desmethylalfentanil (AM14) [periplasm]. Desmethylalfentanil (AM14) diffusion extracellular to periplasm, no gene assigned.
- AM1c (cyclosporine) [cytosol] → AM1c (cyclosporine) [periplasm]. beta-glucuronidase reaction product export AM1c (cyclosporine), periplasmatic, no gene assigned.
- AM1c (cyclosporine) [extracellular space] ⇌ AM1c (cyclosporine) [periplasm]. AM1c (cyclosporine) diffusion extracellular to periplasm, no gene assigned.
- AM1c-glucuronide (cyclosporine) [extracellular space] ⇌ AM1c-glucuronide (cyclosporine) [periplasm]. AM1c-glucuronide (cyclosporine) diffusion extracellular to periplasm, no gene assigned.
- AM1c-glucuronide (cyclosporine) [periplasm] + H+ [periplasm] → AM1c-glucuronide (cyclosporine) [cytosol] + H+ [cytosol]. Glucuronate transport in via proton symport AM1c-glucuronide (cyclosporine), periplasmatic, no gene assigned.
- N-(4-Hydroxyphenyl)Propanamide Glucuronide (AM5 Glucuronide) [extracellular space] ⇌ N-(4-Hydroxyphenyl)Propanamide Glucuronide (AM5 Glucuronide) [periplasm]. N-(4-Hydroxyphenyl)Propanamide Glucuronide (AM5 Glucuronide) diffusion extracellular to periplasm, no gene assigned.
- N-(4-Hydroxyphenyl)Propanamide Glucuronide (AM5 Glucuronide) [periplasm] + H+ [periplasm] → N-(4-Hydroxyphenyl)Propanamide Glucuronide (AM5 Glucuronide) [cytosol] + H+ [cytosol]. Glucuronate transport in via proton symport N-(4-Hydroxyphenyl)Propanamide Glucuronide (AM5 Glucuronide), periplasmatic, no gene assigned.
- N-(4-Hydroxyphenyl)Propanamide (AM5) [cytosol] → N-(4-Hydroxyphenyl)Propanamide (AM5) [periplasm]. beta-glucuronidase reaction product export N-(4-Hydroxyphenyl)Propanamide (AM5), periplasmatic, no gene assigned.
- N-(4-Hydroxyphenyl)Propanamide (AM5) [extracellular space] ⇌ N-(4-Hydroxyphenyl)Propanamide (AM5) [periplasm]. N-(4-Hydroxyphenyl)Propanamide (AM5) diffusion extracellular to periplasm, no gene assigned.
- Desmethylnoralfentanil Glucuronide (AM6 Glucuronide) [extracellular space] ⇌ Desmethylnoralfentanil Glucuronide (AM6 Glucuronide) [periplasm]. Desmethylnoralfentanil Glucuronide (AM6 Glucuronide) diffusion extracellular to periplasm, no gene assigned.
- Desmethylnoralfentanil Glucuronide (AM6 Glucuronide) [periplasm] + H+ [periplasm] → Desmethylnoralfentanil Glucuronide (AM6 Glucuronide) [cytosol] + H+ [cytosol]. Glucuronate transport in via proton symport Desmethylnoralfentanil Glucuronide (AM6 Glucuronide), periplasmatic, no gene assigned.
- Desmethylnoralfentanil (AM6) [cytosol] → Desmethylnoralfentanil (AM6) [periplasm]. beta-glucuronidase reaction product export Desmethylnoralfentanil (AM6), periplasmatic, no gene assigned.
- Desmethylnoralfentanil (AM6) [extracellular space] ⇌ Desmethylnoralfentanil (AM6) [periplasm]. Desmethylnoralfentanil (AM6) diffusion extracellular to periplasm, no gene assigned.
- Carboxylamiodarone Glucuronide (M19) [extracellular space] ⇌ Carboxylamiodarone Glucuronide (M19) [periplasm]. Carboxylamiodarone Glucuronide (M19) diffusion extracellular to periplasm, no gene assigned.
- Carboxylamiodarone Glucuronide (M19) [periplasm] + H+ [periplasm] → Carboxylamiodarone Glucuronide (M19) [cytosol] + H+ [cytosol]. Glucuronate transport in via proton symport Carboxylamiodarone Glucuronide (M19), periplasmatic, no gene assigned.
- Carboxylamiodarone (M12) [cytosol] → Carboxylamiodarone (M12) [periplasm]. beta-glucuronidase reaction product export Carboxylamiodarone (M12), periplasmatic, no gene assigned.
- Carboxylamiodarone (M12) [extracellular space] ⇌ Carboxylamiodarone (M12) [periplasm]. Carboxylamiodarone (M12) diffusion extracellular to periplasm, no gene assigned.
- Amiodarone Glucuronide (M16) [extracellular space] ⇌ Amiodarone Glucuronide (M16) [periplasm]. Amiodarone Glucuronide (M16) diffusion extracellular to periplasm, no gene assigned.
- Amiodarone Glucuronide (M16) [periplasm] + H+ [periplasm] → Amiodarone Glucuronide (M16) [cytosol] + H+ [cytosol]. Glucuronate transport in via proton symport Amiodarone Glucuronide (M16), periplasmatic, no gene assigned.
- Amiodarone [cytosol] → Amiodarone [periplasm]. beta-glucuronidase reaction product export Amiodarone, periplasmatic, no gene assigned.
- Amiodarone [extracellular space] ⇌ Amiodarone [periplasm]. Amiodarone diffusion extracellular to periplasm, no gene assigned.
- Amantadine M6 Glucuronide [extracellular space] ⇌ Amantadine M6 Glucuronide [periplasm]. Amantadine M6 Glucuronide diffusion extracellular to periplasm, no gene assigned.
- Amantadine M6 Glucuronide [periplasm] + H+ [periplasm] → Amantadine M6 Glucuronide [cytosol] + H+ [cytosol]. Glucuronate transport in via proton symport Amantadine M6 Glucuronide, periplasmatic, no gene assigned.
- Oxidation Product Of M3 M6 [cytosol] → Oxidation Product Of M3 M6 [periplasm]. beta-glucuronidase reaction product export Oxidation Product Of M3 M6, periplasmatic, no gene assigned.
- Oxidation Product Of M3 M6 [extracellular space] ⇌ Oxidation Product Of M3 M6 [periplasm]. Oxidation Product Of M3 M6 diffusion extracellular to periplasm, no gene assigned.
- 4-Aminobenzoylglycine Glucuronide [extracellular space] ⇌ 4-Aminobenzoylglycine Glucuronide [periplasm]. 4-Aminobenzoylglycine Glucuronide diffusion extracellular to periplasm, no gene assigned.
- 4-Aminobenzoylglycine Glucuronide [periplasm] + H+ [periplasm] → 4-Aminobenzoylglycine Glucuronide [cytosol] + H+ [cytosol]. Glucuronate transport in via proton symport 4-Aminobenzoylglycine Glucuronide, periplasmatic, no gene assigned.
- 4-Aminobenzoylglycine [cytosol] → 4-Aminobenzoylglycine [periplasm]. beta-glucuronidase reaction product export 4-Aminobenzoylglycine, periplasmatic, no gene assigned.
- 4-Aminobenzoylglycine [extracellular space] ⇌ 4-Aminobenzoylglycine [periplasm]. 4-Aminobenzoylglycine diffusion extracellular to periplasm, no gene assigned.
- 7-Amino Nitrozepam [extracellular space] ⇌ 7-Amino Nitrozepam [periplasm]. 7-Amino Nitrozepam diffusion extracellular to periplasm, no gene assigned.
- L-arabinose [extracellular space] ⇌ L-arabinose [periplasm]. L-arabinose diffusion extracellular to periplasm, no gene assigned.
- L-arabinose [periplasm] + ATP [cytosol] + H2O [cytosol] → ADP [cytosol] + L-arabinose [cytosol] + H+ [cytosol] + phosphate [cytosol]. L-arabinose transport via ABC system, periplasmatic (EC 3.6.3.17), no gene assigned.
- L-arabinose [periplasm] + H+ [periplasm] ⇌ L-arabinose [cytosol] + H+ [cytosol]. L-arabinose transport via proton symport, periplasmatic, no gene assigned.
- Arbutin [extracellular space] ⇌ Arbutin [periplasm]. Arbutin diffusion extracellular to periplasm, no gene assigned.
- Arbutin [periplasm] + Phosphoenolpyruvate [cytosol] → Arbutin 6-phosphate [cytosol] + Pyruvate [cytosol]. arbutin transport via PEP:Pyr PTS, periplasmatic, no gene assigned.
- L-arginine [extracellular space] ⇌ L-arginine [periplasm]. L-arginine diffusion extracellular to periplasm, no gene assigned.
- L-arginine [periplasm] + Ornithine [cytosol] ⇌ L-arginine [cytosol] + Ornithine [periplasm]. Y+Lat2 Utilized Transport, periplasmatic, no gene assigned.
- ATP [cytosol] + H2O [cytosol] + Ornithine [periplasm] → ADP [cytosol] + H+ [cytosol] + Ornithine [cytosol] + phosphate [cytosol]. ornithine transport via ABC system, periplasmatic (EC 3.6.3.21), no gene assigned.
- Ornithine [cytosol] + Putrescine [periplasm] ⇌ Ornithine [periplasm] + Putrescine [cytosol]. putrescine/ornithine antiporter, periplasmatic, no gene assigned.
- Ornithine [extracellular space] ⇌ Ornithine [periplasm]. Ornithine diffusion extracellular to periplasm, no gene assigned.
- Putrescine [cytosol] → Putrescine [periplasm]. putrescine excretion (cytosol to extracellular), periplasmatic, no gene assigned.
- ATP [cytosol] + H2O [cytosol] + Putrescine [periplasm] → ADP [cytosol] + H+ [cytosol] + phosphate [cytosol] + Putrescine [cytosol]. Putrescine-ABC transport, periplasmatic (EC 3.6.3.31), no gene assigned.
- H+ [periplasm] + Putrescine [periplasm] → H+ [cytosol] + Putrescine [cytosol]. putrescine transport in via proton symport, periplasmatic, no gene assigned.
- Putrescine [extracellular space] ⇌ Putrescine [periplasm]. Putrescine diffusion extracellular to periplasm, no gene assigned.
- L-asparagine [extracellular space] ⇌ L-asparagine [periplasm]. L-asparagine diffusion extracellular to periplasm, no gene assigned.
- L-asparagine [periplasm] + H+ [periplasm] ⇌ L-asparagine [cytosol] + H+ [cytosol]. L-asparagine reversible transport via proton symport, periplasmatic, no gene assigned.
- arsenite [extracellular space] ⇌ arsenite [periplasm]. arsenite diffusion extracellular to periplasm, no gene assigned.
- arsenite [periplasm] ⇌ arsenite [cytosol]. arsenite transport via diffusion, periplasmatic, no gene assigned.
- arsenate [extracellular space] ⇌ arsenate [periplasm]. arsenate diffusion extracellular to periplasm, no gene assigned.
- arsenate [periplasm] ⇌ arsenate [cytosol]. Arsenate transport via permease, periplasmatic, no gene assigned.
- L-aspartate [extracellular space] ⇌ L-aspartate [periplasm]. L-aspartate diffusion extracellular to periplasm, no gene assigned.
- L-aspartate [periplasm] + ATP [cytosol] + H2O [cytosol] → ADP [cytosol] + L-aspartate [cytosol] + H+ [cytosol] + phosphate [cytosol]. L-aspartate transport via ABC system, periplasmatic (EC 3.6.3.21), no gene assigned.
- L-aspartate [periplasm] + 2 H+ [periplasm] → L-aspartate [cytosol] + 2 H+ [cytosol]. Aspartate transport via proton symport (2 H) irreversible, periplasmatic, no gene assigned.
- L-aspartate [periplasm] + 3 H+ [periplasm] → L-aspartate [cytosol] + 3 H+ [cytosol]. L-asparate transport via proton symport (3 H), periplasmatic, no gene assigned.
- atorvastatin-acid [cytosol] → atorvastatin-acid [periplasm]. beta-glucuronidase reaction product export atorvastatin-acid, periplasmatic, no gene assigned.
- atorvastatin-acid [extracellular space] ⇌ atorvastatin-acid [periplasm]. atorvastatin-acid diffusion extracellular to periplasm, no gene assigned.
- atorvastatin-acyl-glucuronide / G2 [extracellular space] ⇌ atorvastatin-acyl-glucuronide / G2 [periplasm]. atorvastatin-acyl-glucuronide / G2 diffusion extracellular to periplasm, no gene assigned.
- atorvastatin-acyl-glucuronide / G2 [periplasm] + H+ [periplasm] → atorvastatin-acyl-glucuronide / G2 [cytosol] + H+ [cytosol]. Glucuronate transport in via proton symport atorvastatin-acyl-glucuronide / G2, periplasmatic, no gene assigned.
- atorvastatin-ether-glucuronide -G1 [extracellular space] ⇌ atorvastatin-ether-glucuronide -G1 [periplasm]. atorvastatin-ether-glucuronide -G1 diffusion extracellular to periplasm, no gene assigned.
- atorvastatin-ether-glucuronide -G1 [periplasm] + H+ [periplasm] → atorvastatin-ether-glucuronide -G1 [cytosol] + H+ [cytosol]. Glucuronate transport in via proton symport atorvastatin-ether-glucuronide -G1, periplasmatic, no gene assigned.
- atorvastatin-lactone-ether-glucuronide / G3 [extracellular space] ⇌ atorvastatin-lactone-ether-glucuronide / G3 [periplasm]. atorvastatin-lactone-ether-glucuronide / G3 diffusion extracellular to periplasm, no gene assigned.
- atorvastatin-lactone-ether-glucuronide / G3 [periplasm] + H+ [periplasm] → atorvastatin-lactone-ether-glucuronide / G3 [cytosol] + H+ [cytosol]. Glucuronate transport in via proton symport atorvastatin-lactone-ether-glucuronide / G3, periplasmatic, no gene assigned.
- atorvastatin-lactone [cytosol] → atorvastatin-lactone [periplasm]. beta-glucuronidase reaction product export atorvastatin-lactone, periplasmatic, no gene assigned.
- atorvastatin-lactone [extracellular space] ⇌ atorvastatin-lactone [periplasm]. atorvastatin-lactone diffusion extracellular to periplasm, no gene assigned.
- Bis-(P-Hydroxy-Phenyl)-Pyridyl-2-Methane Glucuronide [extracellular space] ⇌ Bis-(P-Hydroxy-Phenyl)-Pyridyl-2-Methane Glucuronide [periplasm]. Bis-(P-Hydroxy-Phenyl)-Pyridyl-2-Methane Glucuronide diffusion extracellular to periplasm, no gene assigned.
- Bis-(P-Hydroxy-Phenyl)-Pyridyl-2-Methane Glucuronide [periplasm] + H+ [periplasm] → Bis-(P-Hydroxy-Phenyl)-Pyridyl-2-Methane Glucuronide [cytosol] + H+ [cytosol]. Glucuronate transport in via proton symport Bis-(P-Hydroxy-Phenyl)-Pyridyl-2-Methane Glucuronide, periplasmatic, no gene assigned.
- (Bis-(P-Hydroxyphenyl)-Pyridyl-2-Methane [cytosol] → (Bis-(P-Hydroxyphenyl)-Pyridyl-2-Methane [periplasm]. beta-glucuronidase reaction product export (Bis-(P-Hydroxyphenyl)-Pyridyl-2-Methane, periplasmatic, no gene assigned.
- (Bis-(P-Hydroxyphenyl)-Pyridyl-2-Methane [extracellular space] ⇌ (Bis-(P-Hydroxyphenyl)-Pyridyl-2-Methane [periplasm]. (Bis-(P-Hydroxyphenyl)-Pyridyl-2-Methane diffusion extracellular to periplasm, no gene assigned.
- BILR 355 [cytosol] → BILR 355 [periplasm]. beta-glucuronidase reaction product export BILR 355, periplasmatic, no gene assigned.
- BILR 355 [extracellular space] ⇌ BILR 355 [periplasm]. BILR 355 diffusion extracellular to periplasm, no gene assigned.
- BILR M10 [extracellular space] ⇌ BILR M10 [periplasm]. BILR M10 diffusion extracellular to periplasm, no gene assigned.
- BILR M10 [periplasm] + H+ [periplasm] → BILR M10 [cytosol] + H+ [cytosol]. Glucuronate transport in via proton symport BILR M10, periplasmatic, no gene assigned.
- BILR M12 [extracellular space] ⇌ BILR M12 [periplasm]. BILR M12 diffusion extracellular to periplasm, no gene assigned.
- BILR M12 [periplasm] + H+ [periplasm] → BILR M12 [cytosol] + H+ [cytosol]. Glucuronate transport in via proton symport BILR M12, periplasmatic, no gene assigned.
- BILR M14 [cytosol] → BILR M14 [periplasm]. beta-glucuronidase reaction product export BILR M14, periplasmatic, no gene assigned.
- BILR M14 [extracellular space] ⇌ BILR M14 [periplasm]. BILR M14 diffusion extracellular to periplasm, no gene assigned.
- BILR M15 [extracellular space] ⇌ BILR M15 [periplasm]. BILR M15 diffusion extracellular to periplasm, no gene assigned.
- BILR M15 [periplasm] + H+ [periplasm] → BILR M15 [cytosol] + H+ [cytosol]. Glucuronate transport in via proton symport BILR M15, periplasmatic, no gene assigned.
- BILR M16 [extracellular space] ⇌ BILR M16 [periplasm]. BILR M16 diffusion extracellular to periplasm, no gene assigned.
- BILR M16 [periplasm] + H+ [periplasm] → BILR M16 [cytosol] + H+ [cytosol]. Glucuronate transport in via proton symport BILR M16, periplasmatic, no gene assigned.
- BILR M7 [cytosol] → BILR M7 [periplasm]. beta-glucuronidase reaction product export BILR M7, periplasmatic, no gene assigned.
- BILR M7 [extracellular space] ⇌ BILR M7 [periplasm]. BILR M7 diffusion extracellular to periplasm, no gene assigned.
- Bosentan Glucuronide [extracellular space] ⇌ Bosentan Glucuronide [periplasm]. Bosentan Glucuronide diffusion extracellular to periplasm, no gene assigned.
- Bosentan Glucuronide [periplasm] + H+ [periplasm] → Bosentan Glucuronide [cytosol] + H+ [cytosol]. Glucuronate transport in via proton symport Bosentan Glucuronide, periplasmatic, no gene assigned.
- Bosentan [cytosol] → Bosentan [periplasm]. beta-glucuronidase reaction product export Bosentan, periplasmatic, no gene assigned.
- Bosentan [extracellular space] ⇌ Bosentan [periplasm]. Bosentan diffusion extracellular to periplasm, no gene assigned.
- Biotin [extracellular space] ⇌ Biotin [periplasm]. Biotin diffusion extracellular to periplasm, no gene assigned.
- Biotin [periplasm] ⇌ Biotin [cytosol]. Biotin uptake via permease (reversible), periplasmatic, no gene assigned.
- butanesulfonate [extracellular space] ⇌ butanesulfonate [periplasm]. butanesulfonate diffusion extracellular to periplasm, no gene assigned.
- ATP [cytosol] + butanesulfonate [periplasm] + H2O [cytosol] → ADP [cytosol] + butanesulfonate [cytosol] + H+ [cytosol] + phosphate [cytosol]. butanesulfonate transport via ABC system, periplasmatic, no gene assigned.
- Benzamide [periplasm] + H+ [periplasm] ⇌ Benzamide [cytosol] + H+ [cytosol]. Benzamide transport via proton symport, periplasm, no gene assigned.
- Benzoic Acid Glucuronide [extracellular space] ⇌ Benzoic Acid Glucuronide [periplasm]. Benzoic Acid Glucuronide diffusion extracellular to periplasm, no gene assigned.
- Benzoic Acid Glucuronide [periplasm] + H+ [periplasm] → Benzoic Acid Glucuronide [cytosol] + H+ [cytosol]. Glucuronate transport in via proton symport Benzoic Acid Glucuronide, periplasmatic, no gene assigned.
- benzoate [cytosol] → benzoate [periplasm]. beta-glucuronidase reaction product export Benzoate, periplasmatic, no gene assigned.
- benzoate [extracellular space] ⇌ benzoate [periplasm]. benzoate diffusion extracellular to periplasm, no gene assigned.
- chenodeoxycholate [extracellular space] ⇌ chenodeoxycholate [periplasm]. chenodeoxycholate diffusion extracellular to periplasm, no gene assigned.
- chenodeoxycholate [periplasm] + H+ [periplasm] ⇌ chenodeoxycholate [cytosol] + H+ [cytosol]. Bile acid transport, chenodeoxycholate, periplasmatic, no gene assigned.
- calcium(2+) [extracellular space] ⇌ calcium(2+) [periplasm]. calcium(2+) diffusion extracellular to periplasm (EC 3.6.3.8), no gene assigned.
- calcium(2+) [periplasm] + H+ [cytosol] → calcium(2+) [cytosol] + H+ [periplasm]. Calcium transport via proton antiport, irreversible, periplasmatic, no gene assigned.
- S-carboxy ibuprofen glucuronide [extracellular space] ⇌ S-carboxy ibuprofen glucuronide [periplasm]. S-carboxy ibuprofen glucuronide diffusion extracellular to periplasm, no gene assigned.
- S-carboxy ibuprofen glucuronide [periplasm] + H+ [periplasm] → S-carboxy ibuprofen glucuronide [cytosol] + H+ [cytosol]. Glucuronate transport in via proton symport (in),S-carboxy ibuprofen glucuronide, periplasmatic, no gene assigned.
- S-carboxy ibuprofen [cytosol] → S-carboxy ibuprofen [periplasm]. beta-glucuronidase reaction product export,S-carboxy ibuprofen, periplasmatic, no gene assigned.
- S-carboxy ibuprofen [extracellular space] ⇌ S-carboxy ibuprofen [periplasm]. S-carboxy ibuprofen diffusion extracellular to periplasm, no gene assigned.
- Cob(I)alamin [extracellular space] ⇌ Cob(I)alamin [periplasm]. Cob(I)alamin diffusion extracellular to periplasm, no gene assigned.
- ATP [cytosol] + Cob(I)alamin [periplasm] + H2O [cytosol] → ADP [cytosol] + Cob(I)alamin [cytosol] + H+ [cytosol] + phosphate [cytosol]. Cob(1)alamin transport via ABC system, periplasmatic (EC 3.6.3.33), no gene assigned.
- Cob(I)alamin [cytosol] → Cob(I)alamin [periplasm]. Cobalamin secretion, periplasmatic, no gene assigned.
- Cob(II)alamin [extracellular space] ⇌ Cob(II)alamin [periplasm]. Cob(II)alamin diffusion extracellular to periplasm, no gene assigned.
- ATP [cytosol] + Cob(II)alamin [periplasm] + H2O [cytosol] → ADP [cytosol] + Cob(II)alamin [cytosol] + H+ [cytosol] + phosphate [cytosol]. Cob(II)alamin transport via ABC system, periplasmatic, no gene assigned.
- Carbamazepine Glucuronide [extracellular space] ⇌ Carbamazepine Glucuronide [periplasm]. Carbamazepine Glucuronide diffusion extracellular to periplasm, no gene assigned.
- Carbamazepine Glucuronide [periplasm] + H+ [periplasm] → Carbamazepine Glucuronide [cytosol] + H+ [cytosol]. Glucuronate transport in via proton symport Carbamazepine Glucuronide, periplasmatic, no gene assigned.
- Carbamazepine [cytosol] → Carbamazepine [periplasm]. beta-glucuronidase reaction product export Carbamazepine, periplasmatic, no gene assigned.
- Carbamazepine [extracellular space] ⇌ Carbamazepine [periplasm]. Carbamazepine diffusion extracellular to periplasm, no gene assigned.
- ATP [cytosol] + Cadmium [cytosol] + H2O [cytosol] → ADP [cytosol] + Cadmium [periplasm] + H+ [cytosol] + phosphate [cytosol]. cadmium transport out via ABC system, periplasmatic, no gene assigned.
- Cadmium [extracellular space] ⇌ Cadmium [periplasm]. Cadmium diffusion extracellular to periplasm, no gene assigned.
- CD6168 Glucuronide [extracellular space] ⇌ CD6168 Glucuronide [periplasm]. CD6168 Glucuronide diffusion extracellular to periplasm, no gene assigned.
- CD6168 Glucuronide [periplasm] + H+ [periplasm] → CD6168 Glucuronide [cytosol] + H+ [cytosol]. Glucuronate transport in via proton symport CD6168 Glucuronide, periplasmatic, no gene assigned.
- CD6168 [cytosol] → CD6168 [periplasm]. beta-glucuronidase reaction product export CD6168, periplasmatic, no gene assigned.
- CD6168 [extracellular space] ⇌ CD6168 [periplasm]. CD6168 diffusion extracellular to periplasm, no gene assigned.
- cellobiose [extracellular space] ⇌ cellobiose [periplasm]. cellobiose diffusion extracellular to periplasm, no gene assigned.
- cellobiose [periplasm] + Phosphoenolpyruvate [cytosol] → 6-Phospho-beta-D-glucosyl-(1,4)-D-glucose [cytosol] + Pyruvate [cytosol]. cellobiose transport via PEPPyr PTS, periplasmatic, no gene assigned.
- L-cysteinylglycine [extracellular space] ⇌ L-cysteinylglycine [periplasm]. L-cysteinylglycine diffusion extracellular to periplasm, no gene assigned.
- ATP [cytosol] + L-cysteinylglycine [periplasm] + H2O [cytosol] → ADP [cytosol] + L-cysteinylglycine [cytosol] + H+ [cytosol] + phosphate [cytosol]. L-cysteinylglycine transport via ABC system, periplasmatic, no gene assigned.
- Chloramphenicol 3-Glucuronide [extracellular space] ⇌ Chloramphenicol 3-Glucuronide [periplasm]. Chloramphenicol 3-Glucuronide diffusion extracellular to periplasm, no gene assigned.
- Chloramphenicol 3-Glucuronide [periplasm] + H+ [periplasm] → Chloramphenicol 3-Glucuronide [cytosol] + H+ [cytosol]. Glucuronate transport in via proton symport Chloramphenicol 3-Glucuronide, periplasmatic, no gene assigned.
- Chloramphenicol [cytosol] → Chloramphenicol [periplasm]. beta-glucuronidase reaction product export Chloramphenicol, periplasmatic, no gene assigned.
- Chloramphenicol [extracellular space] ⇌ Chloramphenicol [periplasm]. Chloramphenicol diffusion extracellular to periplasm, no gene assigned.
- Cholate [extracellular space] ⇌ Cholate [periplasm]. Cholate diffusion extracellular to periplasm, no gene assigned.
- Cholate [periplasm] + H+ [periplasm] ⇌ Cholate [cytosol] + H+ [cytosol]. Bile acid transport, cholate, periplasmatic, no gene assigned.
- Choline [extracellular space] ⇌ Choline [periplasm]. Choline diffusion extracellular to periplasm, no gene assigned.
- Choline [periplasm] + H+ [periplasm] ⇌ Choline [cytosol] + H+ [cytosol]. choline transport via proton symport, reversible, periplasmatic, no gene assigned.
- Citrate [extracellular space] ⇌ Citrate [periplasm]. Citrate diffusion extracellular to periplasm, no gene assigned.
- Citrate [periplasm] + Succinate [cytosol] ⇌ Citrate [cytosol] + Succinate [periplasm]. Citrate transport via succinate antiport, periplasmatic, no gene assigned.
- 2 H+ [periplasm] + Succinate [periplasm] → 2 H+ [cytosol] + Succinate [cytosol]. succinate transport via proton symport (2 H), periplasmatic, no gene assigned.
- Succinate [cytosol] ⇌ Succinate [periplasm]. Succinate transport via diffusion, periplasmatic, no gene assigned.
- 3 H+ [periplasm] + Succinate [periplasm] → 3 H+ [cytosol] + Succinate [cytosol]. Succintate transport via proton symport (3 H), periplasmatic, no gene assigned.
- Succinate [extracellular space] ⇌ Succinate [periplasm]. Succinate diffusion extracellular to periplasm, no gene assigned.
- ATP [cytosol] + 2 Citrate [periplasm] + Fe3+ [periplasm] + H2O [cytosol] → ADP [cytosol] + 2 Citrate [cytosol] + Fe3+ [cytosol] + H+ [cytosol] + phosphate [cytosol]. iron (III) dicitrate transport via ABC system, periplasmatic, no gene assigned.
- Carboxycelecoxib Glucuronide [extracellular space] ⇌ Carboxycelecoxib Glucuronide [periplasm]. Carboxycelecoxib Glucuronide diffusion extracellular to periplasm, no gene assigned.
- Carboxycelecoxib Glucuronide [periplasm] + H+ [periplasm] → Carboxycelecoxib Glucuronide [cytosol] + H+ [cytosol]. Glucuronate transport in via proton symport Carboxycelecoxib Glucuronide, periplasmatic, no gene assigned.
- Carboxycelecoxib [cytosol] → Carboxycelecoxib [periplasm]. beta-glucuronidase reaction product export Carboxycelecoxib, periplasmatic, no gene assigned.
- Carboxycelecoxib [extracellular space] ⇌ Carboxycelecoxib [periplasm]. Carboxycelecoxib diffusion extracellular to periplasm, no gene assigned.
- Celecoxib Glucuronide [extracellular space] ⇌ Celecoxib Glucuronide [periplasm]. Celecoxib Glucuronide diffusion extracellular to periplasm, no gene assigned.
- Celecoxib Glucuronide [periplasm] + H+ [periplasm] → Celecoxib Glucuronide [cytosol] + H+ [cytosol]. Glucuronate transport in via proton symport Celecoxib Glucuronide, periplasmatic, no gene assigned.
- Celecoxib [cytosol] → Celecoxib [periplasm]. beta-glucuronidase reaction product export Celecoxib, periplasmatic, no gene assigned.
- Celecoxib [extracellular space] ⇌ Celecoxib [periplasm]. Celecoxib diffusion extracellular to periplasm, no gene assigned.
- Clopidogrel Carboxylic Acid [cytosol] → Clopidogrel Carboxylic Acid [periplasm]. beta-glucuronidase reaction product export Clopidogrel Carboxylic Acid, periplasmatic, no gene assigned.
- Clopidogrel Carboxylic Acid [extracellular space] ⇌ Clopidogrel Carboxylic Acid [periplasm]. Clopidogrel Carboxylic Acid diffusion extracellular to periplasm, no gene assigned.
- Clopidogrel Acyl-Beta-D-Glucuronide [extracellular space] ⇌ Clopidogrel Acyl-Beta-D-Glucuronide [periplasm]. Clopidogrel Acyl-Beta-D-Glucuronide diffusion extracellular to periplasm, no gene assigned.
- Clopidogrel Acyl-Beta-D-Glucuronide [periplasm] + H+ [periplasm] → Clopidogrel Acyl-Beta-D-Glucuronide [cytosol] + H+ [cytosol]. Glucuronate transport in via proton symport Clopidogrel Acyl-Beta-D-Glucuronide, periplasmatic, no gene assigned.
- Chloride [extracellular space] ⇌ Chloride [periplasm]. Chloride diffusion extracellular to periplasm, no gene assigned.
- Chloride [periplasm] ⇌ Chloride [cytosol]. Major Facilitator(MFS) TCDB:2.A.1.14.6, periplasmatic, no gene assigned.
- CO2 [extracellular space] ⇌ CO2 [periplasm]. carbon dioxide diffusion extracellular to periplasm, no gene assigned.
- CO2 [periplasm] ⇌ CO2 [cytosol]. CO2 Transporter via Diffusion, periplasmatic, no gene assigned.
- Co2+ [extracellular space] ⇌ Co2+ [periplasm]. Co2+ diffusion extracellular to periplasm, no gene assigned.
- Co2+ [cytosol] ⇌ Co2+ [periplasm]. cobalt transport in/out via permease (no H+), periplasmatic, no gene assigned.
- L-Carnitine [extracellular space] ⇌ L-Carnitine [periplasm]. L-Carnitine diffusion extracellular to periplasm, no gene assigned.
- L-Carnitine [periplasm] + gamma-butyrobetaine [cytosol] ⇌ L-Carnitine [cytosol] + gamma-butyrobetaine [periplasm]. Carnitine/butyrobetaine antiporter, periplasmatic, no gene assigned.
- gamma-butyrobetaine [extracellular space] ⇌ gamma-butyrobetaine [periplasm]. gamma-butyrobetaine diffusion extracellular to periplasm, no gene assigned.
- cerivastatin-M1 [cytosol] → cerivastatin-M1 [periplasm]. beta-glucuronidase reaction product export cerivastatin-M1, periplasmatic, no gene assigned.
- cerivastatin-M1 [extracellular space] ⇌ cerivastatin-M1 [periplasm]. cerivastatin-M1 diffusion extracellular to periplasm, no gene assigned.
- cerivastatin-M23 [cytosol] → cerivastatin-M23 [periplasm]. beta-glucuronidase reaction product export cerivastatin-M23, periplasmatic, no gene assigned.
- cerivastatin-M23 [extracellular space] ⇌ cerivastatin-M23 [periplasm]. cerivastatin-M23 diffusion extracellular to periplasm, no gene assigned.
- cytosine [extracellular space] ⇌ cytosine [periplasm]. cytosine diffusion extracellular to periplasm, no gene assigned.
- cytosine [periplasm] + H+ [periplasm] → cytosine [cytosol] + H+ [cytosol]. cytosine transport in via proton symport, periplasmatic, no gene assigned.
- crotonobetaine [extracellular space] ⇌ crotonobetaine [periplasm]. crotonobetaine diffusion extracellular to periplasm, no gene assigned.
- crotonobetaine [cytosol] → crotonobetaine [periplasm]. Crotonobetaine transport, periplasmatic, no gene assigned.
- Cu2+ [extracellular space] ⇌ Cu2+ [periplasm]. Cu2+ diffusion extracellular to periplasm, no gene assigned.
- ATP [cytosol] + Cu2+ [periplasm] + H2O [cytosol] → ADP [cytosol] + Cu2+ [cytosol] + H+ [cytosol] + phosphate [cytosol]. Copper transport via ABC system, periplasmatic, no gene assigned.

Subsystem: Transport, periplasmatic